A KEGG organism pathway
Organism: Psychrobacter sp. AntiMn-1 (Prokaryotes > Bacteria > other Gammaproteobacteria > Psychrobacter)
Derived from the reference map by orthology, which does not show that the pathway is active here.

Genes:
AOT82_2037: hypothetical protein [K08311; EC 3.6.1.-]
AOT82_1478: ribonuclease E [K08300; EC 3.1.26.12]
AOT82_544: putative ATP-dependent RNA helicase [K03732; EC 5.6.2.7]
AOT82_1144: enolase [K01689; EC 4.2.1.11]
AOT82_1727: polynucleotide phosphorylase [K00962; EC 2.7.7.8]
AOT82_1881: putative enzyme [K12573; EC 3.1.13.1]
AOT82_2058: transcription termination factor Rho [K03628]
AOT82_1842: DnaK protein (heat shock protein 70) [K04043]
AOT82_2521: GroEL protein [K04077; EC 5.6.1.7]
AOT82_566: host factor-I protein(HF-I) [K03666]
AOT82_1158: polyphosphate kinase [K00937; EC 2.7.4.1]
AOT82_132: polyphosphate kinase [K22468; EC 2.7.4.34]
AOT82_1671: poly(A) polymerase I [K00970; EC 2.7.7.19]

This pathway is RNA degradation - Psychrobacter sp. AntiMn-1.
KEGG pathway psya03018
Class: Genetic Information Processing > Folding, sorting and degradation
